Aminoacyl-tRNA biosynthesis - Shigella flexneri 2457T (serotype 2a)
KEGG pathway sfx00970
Organism: Shigella flexneri 2457T (serotype 2a) (Prokaryotes > Bacteria > Enterobacteria > Shigella)
Derived from the reference map by orthology, which does not show that the pathway is active here.
Class: Genetic Information Processing > Translation

Reactions
* L-Tyrosine => L-Tyrosyl-tRNA(Tyr). ATP + L-Tyrosine + tRNA(Tyr) <=> AMP + Diphosphate + L-Tyrosyl-tRNA(Tyr) (R02918, EC 6.1.1.1). Catalysed by tyrosyl-tRNA synthetase: tyrS (S1794).
* L-Alanine => L-Alanyl-tRNA. ATP + L-Alanine + tRNA(Ala) <=> AMP + Diphosphate + L-Alanyl-tRNA (R03038, EC 6.1.1.7). Catalysed by alanyl-tRNA synthetase: alaS (S2911).
* L-Arginine => L-Arginyl-tRNA(Arg). ATP + L-Arginine + tRNA(Arg) <=> AMP + Diphosphate + L-Arginyl-tRNA(Arg) (R03646, EC 6.1.1.19). Catalysed by arginyl-tRNA synthetase: argS (S2007).
* L-Asparagine => L-Asparaginyl-tRNA(Asn). ATP + L-Asparagine + tRNA(Asn) <=> AMP + Diphosphate + L-Asparaginyl-tRNA(Asn) (R03648, EC 6.1.1.22). Catalysed by asparaginyl-tRNA synthetase: asnS (S0991).
* L-Cysteine => L-Cysteinyl-tRNA(Cys). ATP + L-Cysteine + tRNA(Cys) <=> AMP + Diphosphate + L-Cysteinyl-tRNA(Cys) (R03650, EC 6.1.1.16). Catalysed by cysteinyl-tRNA synthetase: cysS (S0465).
* L-Glutamine => Glutaminyl-tRNA. ATP + L-Glutamine + tRNA(Gln) <=> AMP + Diphosphate + Glutaminyl-tRNA (R03652, EC 6.1.1.18). Catalysed by glutaminyl-tRNA synthetase: glnS (S0624).
* Glycine => Glycyl-tRNA(Gly). ATP + Glycine + tRNA(Gly) <=> AMP + Diphosphate + Glycyl-tRNA(Gly) (R03654, EC 6.1.1.14). Catalysed by glycyl-tRNA synthetase alpha chain: glyQ (S4165); glycyl-tRNA synthetase beta chain: glyS (S4166).
* L-Histidine => L-Histidyl-tRNA(His). ATP + L-Histidine + tRNA(His) <=> AMP + Diphosphate + L-Histidyl-tRNA(His) (R03655, EC 6.1.1.21). Catalysed by histidyl-tRNA synthetase: hisS (S2732).
* L-Isoleucine => L-Isoleucyl-tRNA(Ile). ATP + L-Isoleucine + tRNA(Ile) <=> AMP + Diphosphate + L-Isoleucyl-tRNA(Ile) (R03656, EC 6.1.1.5). Catalysed by isoleucyl-tRNA synthetase: ileS (S0025).
* L-Leucine => L-Leucyl-tRNA. ATP + L-Leucine + tRNA(Leu) <=> AMP + Diphosphate + L-Leucyl-tRNA (R03657, EC 6.1.1.4). Catalysed by leucyl-tRNA synthetase: leuS (S0661).
* L-Lysine => L-Lysyl-tRNA. ATP + L-Lysine + tRNA(Lys) <=> AMP + Diphosphate + L-Lysyl-tRNA (R03658, EC 6.1.1.6). Catalysed by lysyl-tRNA synthetase, class II: lysS (S3075).
* L-Methionine => L-Methionyl-tRNA. ATP + L-Methionine + tRNA(Met) <=> AMP + Diphosphate + L-Methionyl-tRNA (R03659, EC 6.1.1.10). Catalysed by methionyl-tRNA synthetase: metG (S2303).
* L-Methionyl-tRNA + 10-Formyltetrahydrofolate <=> Tetrahydrofolate + N-Formylmethionyl-tRNA (R03940, EC 2.1.2.9). Catalysed by methionyl-tRNA formyltransferase: fmt (S3544).
* L-Phenylalanine => L-Phenylalanyl-tRNA(Phe). ATP + L-Phenylalanine + tRNA(Phe) <=> AMP + Diphosphate + L-Phenylalanyl-tRNA(Phe) (R03660, EC 6.1.1.20). Catalysed by phenylalanyl-tRNA synthetase alpha chain: pheS (S1634); phenylalanyl-tRNA synthetase beta chain: pheT (S1635).
* L-Proline => L-Prolyl-tRNA(Pro). ATP + L-Proline + tRNA(Pro) <=> AMP + Diphosphate + L-Prolyl-tRNA(Pro) (R03661, EC 6.1.1.15). Catalysed by prolyl-tRNA synthetase: proS (S0187).
* L-Serine => L-Seryl-tRNA(Ser). ATP + L-Serine + tRNA(Ser) <=> AMP + Diphosphate + L-Seryl-tRNA(Ser) (R03662, EC 6.1.1.11). Catalysed by seryl-tRNA synthetase: serS (S0893).
* L-Threonine => L-Threonyl-tRNA(Thr). ATP + L-Threonine + tRNA(Thr) <=> AMP + Diphosphate + L-Threonyl-tRNA(Thr) (R03663, EC 6.1.1.3). Catalysed by threonyl-tRNA synthetase: thrS (S1630).
* L-Tryptophan => L-Tryptophanyl-tRNA(Trp). ATP + L-Tryptophan + tRNA(Trp) <=> AMP + Diphosphate + L-Tryptophanyl-tRNA(Trp) (R03664, EC 6.1.1.2). Catalysed by tryptophanyl-tRNA synthetase: trpS (S4360).
* L-Valine => L-Valyl-tRNA(Val). ATP + L-Valine + tRNA(Val) <=> AMP + Diphosphate + L-Valyl-tRNA(Val) (R03665, EC 6.1.1.9). Catalysed by valyl-tRNA synthetase: valS (S4492).
* L-Aspartate => L-Aspartyl-tRNA(Asp). tRNA(Asp) + L-Aspartate + ATP <=> L-Aspartyl-tRNA(Asp) + Diphosphate + AMP (R05577, EC 6.1.1.12). Catalysed by aspartyl-tRNA synthetase: aspS (S1942).
* L-Glutamate => L-Glutamyl-tRNA(Glu). tRNA(Glu) + L-Glutamate + ATP <=> L-Glutamyl-tRNA(Glu) + Diphosphate + AMP (R05578, EC 6.1.1.17). Catalysed by glutamyl-tRNA synthetase: gltX (S2605).
* L-Serine => L-Seryl-tRNA(Sec). ATP + L-Serine + tRNA(Sec) <=> AMP + Diphosphate + L-Seryl-tRNA(Sec) (R08218, EC 6.1.1.11). Catalysed by seryl-tRNA synthetase: serS.
* L-Seryl-tRNA(Sec) => L-Selenocysteinyl-tRNA(Sec). L-Seryl-tRNA(Sec) + Selenophosphoric acid <=> L-Selenocysteinyl-tRNA(Sec) + Orthophosphate (R08219, EC 2.9.1.1). Catalysed by L-seryl-tRNA(Ser) seleniumtransferase: selA (S4139).

Other genes on the map
* alaV (S0196): tRNA-Ala [K14218]
* alaX (S2601): tRNA-Ala [K14218]
* alaW (S2602): tRNA-Ala [K14218]
* alaU (S3532): tRNA-Ala [K14218]
* alaT (S3823): tRNA-Ala [K14218]
* argU (S0474): tRNA-Arg [K14219]
* S0711: tRNA-Arg [K14219]
* S0728: tRNA-Arg [K14219]
* S1662: tRNA-Arg [K14219]
* S1984: tRNA-Arg [K14219]
* argW (S2561): tRNA-Arg [K14219]
* argQ (S2905): tRNA-Arg [K14219]
* argZ (S2906): tRNA-Arg [K14219]
* argY (S2907): tRNA-Arg [K14219]
* argV (S2908): tRNA-Arg [K14219]
* argX (S3889): tRNA-Arg [K14219]
* S2149: tRNA-Asn [K14220]
* asnW (S2162): tRNA-Asn [K14220]
* asnU (S2164): tRNA-Asn [K14220]
* asnV (S2167): tRNA-Asn [K14220]
* aspU (S0199): tRNA-Asp [K14221]
* aspV (S0210): tRNA-Asp [K14221]
* aspT (S3924): tRNA-Asp [K14221]
* cysT (S2049): tRNA-Cys [K14222]
* glnU (S0634): tRNA-Gln [K14223]
* glnW (S0636): tRNA-Gln [K14223]
* glnV (S0639): tRNA-Gln [K14223]
* glnX (S0640): tRNA-Gln [K14223]
* gltW (S2825): tRNA-Glu [K14224]
* gltV (S3655): tRNA-Glu [K14224]
* gltT (S3693): tRNA-Glu [K14224]
* gltU (S3927): tRNA-Glu [K14224]
* S0713: tRNA-Gly [K14225]
* S0730: tRNA-Gly [K14225]
* S1982: tRNA-Gly [K14225]
* glyW (S2050): tRNA-Gly [K14225]
* glyU (S3066): tRNA-Gly [K14225]
* glyT (S3684): tRNA-Gly [K14225]
* glyV (S4585): tRNA-Gly [K14225]
* glyX (S4586): tRNA-Gly [K14225]
* glyY (S4587): tRNA-Gly [K14225]
* S4588: tRNA-Gly [K14225]
* hisR (S3888): tRNA-His [K14226]
* ileV (S0195): tRNA-Ile [K14227]
* ileU (S3533): tRNA-Ile [K14227]
* ileT (S3824): tRNA-Ile [K14227]
* leuW (S0632): tRNA-Leu [K14228]
* leuZ (S2048): tRNA-Leu [K14228]
* leuU (S3432): tRNA-Leu [K14228]
* leuT (S3887): tRNA-Leu [K14228]
* leuX (S4485): tRNA-Leu [K14228]
* leuV (S4671): tRNA-Leu [K14228]
* leuP (S4672): tRNA-Leu [K14228]
* leuQ (S4673): tRNA-Leu [K14228]
* lysY (S0563): tRNA-Lys [K14229]
* lysW (S0565): tRNA-Lys [K14229]
* lysT (S0567): tRNA-Lys [K14229]
* lysV (S2608): tRNA-Lys [K14229]
* metT (S0631): tRNA-Met [K14230]
* metU (S0637): tRNA-Met [K14230]
* S0710: tRNA-Ile [K14230]
* S0727: tRNA-Ile [K14230]
* S1663: tRNA-Ile [K14230]
* S1985: tRNA-Ile [K14230]
* S2138: tRNA-Ile [K14230]
* ileY (S2864): tRNA-Ile [K14230]
* metZ (S3023): tRNA-Met [K14230]
* metW (S3024): tRNA-Met [K14230]
* ileX (S3316): tRNA-Ile [K14230]
* metY (S3429): tRNA-Met [K14230]
* pheV (S3167): tRNA-Phe [K14231]
* pheU (S4555): tRNA-Phe [K14231]
* proL (S2405): tRNA-Pro [K14232]
* proM (S3886): tRNA-Pro [K14232]
* proK (S4190): tRNA-Pro [K14232]
* serW (S0883): tRNA-Ser [K14233]
* serT (S1039): tRNA-Ser [K14233]
* serX (S1099): tRNA-Ser [K14233]
* S2147: tRNA-Ser [K14233]
* serV (S2909): tRNA-Ser [K14233]
* thrW (S0315): tRNA-Thr [K14234]
* S0712: tRNA-Thr [K14234]
* S0729: tRNA-Thr [K14234]
* S1983: tRNA-Thr [K14234]
* S2137: tRNA-Thr [K14234]
* thrV (S3529): tRNA-Thr [K14234]
* thrT (S3683): tRNA-Thr [K14234]
* thrU (S3686): tRNA-Thr [K14234]
* trpT (S3923): tRNA-Trp [K14235]
* tyrT (S1317): tRNA-Tyr [K14236]
* tyrU (S3685): tRNA-Tyr [K14236]
* valZ (S0564): tRNA-Val [K14237]
* valT (S0566): tRNA-Val [K14237]
* valV (S1825): tRNA-Val [K14237]
* valW (S1826): tRNA-Val [K14237]
* valX (S2606): tRNA-Val [K14237]
* valY (S2607): tRNA-Val [K14237]
* selC (S4071): tRNA-Sec [K14238]
